One subsystem of Path2Models BMID000000140840, a genome-scale metabolic model of Helicobacter pylori (strain G27): 13 reactions and 13 genes.
The model assigns no subsystems; reactions are grouped by the KEGG pathway of their KEGG reaction, so a group may be only a fragment of its pathway. Arrows are two-way because the pipeline did not curate directions.

- Iminoaspartate + glycerone phosphate <-> 2 H2O + quinolinate(2-) + phosphate in the intracellular. glycerone phosphate:iminosuccinate alkyltransferase (cyclizing) (EC 2.5.1.72), encoded by HPG27_1304 or MetaCyc_GC38_1343_MONOMER.
- 2 H(+) + 5-phosphoribosyl diphosphate + quinolinate(2-) <-> diphosphate(3-) + CO(2) + nicotinate beta-D-ribonucleotide in the intracellular. Nicotinate-nucleotide:pyrophosphate phosphoribosyltransferase (carboxylating) (EC 2.4.2.19), encoded by HPG27_1303 or MetaCyc_GC38_1342_MONOMER.
- nicotinate beta-D-ribonucleotide + H2O <-> beta-D-ribosylnicotinate + phosphate in the intracellular. Nicotinate D-ribonucleotide phosphohydrolase (EC 3.1.3.5), encoded by HPG27_879.
- H(+) + nicotinate + alpha-D-ribose 1-phosphate(2-) <-> beta-D-ribosylnicotinate + phosphate in the intracellular. Nicotinate D-ribonucleoside:orthophosphate ribosyltransferase (EC 2.4.2.1), encoded by HPG27_1121.
- H(+) + nicotinate beta-D-ribonucleotide + ATP <-> diphosphate(3-) + deamido-NAD(2-) in the intracellular. ATP:nicotinamide-nucleotide adenylyltransferase (EC 2.7.7.1, 2.7.7.18), encoded by HPG27_1285 or MetaCyc_GC38_1324_MONOMER.
- H(+) + diphosphate(3-) + AMP + NAD(+) <-> NH4(+) + ATP + deamido-NAD(2-) in the intracellular. deamido-NAD+:ammonia ligase (AMP-forming) (EC 6.3.1.5, 6.3.5.1), encoded by HPG27_311 or MetaCyc_GC38_320_MONOMER.
- H2O + ATP + deamido-NAD(2-) + L-glutamine zwitterion <-> H(+) + diphosphate(3-) + AMP + NAD(+) + L-glutamate in the intracellular. Deamido-NAD+:L-glutamine amido-ligase (AMP-forming) (EC 6.3.1.5, 6.3.5.1), encoded by HPG27_311 or MetaCyc_GC38_320_MONOMER.
- H(+) + ATP + beta-nicotinamide D-ribonucleotide <-> diphosphate(3-) + NAD(+) in the intracellular. ATP:nicotinamide-nucleotide adenylyltransferase (EC 2.7.7.1, 2.7.7.18), encoded by HPG27_1285.
- H(+) + NADP(+) + ADP <-> ATP + NAD(+) in the intracellular. ATP:NAD+ 2'-phosphotransferase (EC 2.7.1.23), encoded by HPG27_1465 or MetaCyc_GC38_1508_MONOMER.
- NADPH + NAD(+) <-> NADH(2-) + NADP(+) in the intracellular. NADPH:NAD+ oxidoreductase (EC 1.6.1.1, 1.6.1.2), encoded by HPG27_1465.
- H2O + beta-nicotinamide D-ribonucleotide <-> beta-nicotinamide D-riboside + phosphate in the intracellular. Nicotinamide ribonucleotide phosphohydrolase (EC 3.1.3.5), encoded by HPG27_879.
- H(+) + nicotinamide + alpha-D-ribose 1-phosphate(2-) <-> beta-nicotinamide D-riboside + phosphate in the intracellular. N-Ribosylnicotinamide:orthophosphate ribosyltransferase (EC 2.4.2.1), encoded by HPG27_1121.
- H(+) + hydrogen peroxide + Iminoaspartate <-> dioxygen + L-aspartate(1-) in the intracellular. L-aspartate:oxygen oxidoreductase (EC 1.4.3.16), encoded by MetaCyc_GC38_183_MONOMER.

Genes: HPG27_1304, MetaCyc_GC38_1343_MONOMER, HPG27_1303, MetaCyc_GC38_1342_MONOMER, HPG27_879, HPG27_1121, HPG27_1285, MetaCyc_GC38_1324_MONOMER, HPG27_311, MetaCyc_GC38_320_MONOMER, HPG27_1465, MetaCyc_GC38_1508_MONOMER, MetaCyc_GC38_183_MONOMER

Subsystem: Nicotinate and nicotinamide metabolism